Exchange/demand reaction in Streptococcus pneumoniae GA07228
Subsystem of AGORA2 Streptococcus pneumoniae GA07228, a genome-scale metabolic model of Streptococcus pneumoniae GA07228, version 2.01. It holds 157 reactions and 110 genes.

- ATP + H2O → ADP + H+ + phosphate in the cytosol. Demand for ATP, Cytosolic, no gene assigned. MetaNetX MNXR892.
- → DNA replication in the cytosol. DNA replication, encoded by unknown gene and (SPAR13_RS10005 or SPAR13_RS13770) and SPAR13_RS08870 and SPAR13_RS06830 and SPAR13_RS07440 and SPAR13_RS08095 and SPAR13_RS08660 and SPAR13_RS07090 and SPAR13_RS08165 and SPAR13_RS08300 and SPAR13_RS08790 and SPAR13_RS10845 and SPAR13_RS10975 and SPAR13_RS08280 and unknown gene and SPAR13_RS11590 and SPAR13_RS06615 and SPAR13_RS11595 and SPAR13_RS07245 and SPAR13_RS13670 and SPAR13_RS07025 and SPAR13_RS07015 and SPAR13_RS13665.
- → Protein biosynthesis in the cytosol. Protein biosynthesis, encoded by SPAR13_RS05165 and SPAR13_RS04425 and SPAR13_RS10430 and SPAR13_RS10595 and SPAR13_RS13160 and SPAR13_RS04365 and SPAR13_RS04770 and SPAR13_RS09015 and SPAR13_RS09045 and SPAR13_RS04370 and SPAR13_RS10000 and SPAR13_RS04400 and SPAR13_RS03150 and SPAR13_RS04360 and SPAR13_RS04415 and SPAR13_RS10450 and SPAR13_RS04430 and SPAR13_RS04385 and SPAR13_RS08250 and SPAR13_RS08240 and SPAR13_RS04390 and SPAR13_RS13470 and SPAR13_RS13095 and SPAR13_RS04405 and SPAR13_RS05305 and SPAR13_RS09160 and SPAR13_RS04475 and SPAR13_RS04765 and SPAR13_RS05280 and SPAR13_RS12270 and SPAR13_RS04485 and SPAR13_RS04350 and SPAR13_RS04375 and SPAR13_RS04440 and unknown gene and SPAR13_RS09725 and SPAR13_RS04470 and SPAR13_RS04650 and SPAR13_RS04420 and SPAR13_RS05290 and SPAR13_RS10970 and SPAR13_RS05285 and SPAR13_RS04645 and SPAR13_RS10010 and SPAR13_RS06660 and SPAR13_RS09155 and SPAR13_RS04395 and SPAR13_RS05845 and SPAR13_RS13050 and SPAR13_RS05895 and unknown gene and SPAR13_RS04410 and SPAR13_RS06070 and SPAR13_RS09730 and SPAR13_RS04465 and SPAR13_RS04380 and SPAR13_RS04355 and SPAR13_RS04345 and SPAR13_RS05835 and SPAR13_RS13525 and SPAR13_RS04445 and SPAR13_RS06385 and SPAR13_RS12825 and SPAR13_RS07580 and SPAR13_RS12970 and (SPAR13_RS13165 or SPAR13_RS12435 or SPAR13_RS07645) and SPAR13_RS09440 and SPAR13_RS05785 and SPAR13_RS07585 and SPAR13_RS13595 and SPAR13_RS04435 and SPAR13_RS06930 and SPAR13_RS04575 and SPAR13_RS06730 and SPAR13_RS09295 and SPAR13_RS03760 and SPAR13_RS12870.
- → RNA transcription in the cytosol. RNA transcription, encoded by SPAR13_RS08695 and unknown gene and SPAR13_RS08795 and SPAR13_RS06680 and SPAR13_RS10085 and SPAR13_RS12590 and SPAR13_RS12110 and SPAR13_RS08690 and SPAR13_RS12105 and SPAR13_RS05705 and unknown gene and SPAR13_RS04480 and SPAR13_RS08100.
Boundary reactions, cytosol, leaves the system: 5-deoxyribose; 5-Methylthio-D-ribose; Hydroquinone; Sodium; Ubiquinol-8; teichuronic acid (GlcA + GalNac, 45 repeating unit).
Boundary reactions, cytosol, both ways: 4,5-dihydroxy-2,3-pentanedione; Produced biomass; Peptidoglycan polymer (n-1 subunits).
Boundary reactions, extracellular space, both ways: meso-2,6-Diaminoheptanedioate; 4-Aminobenzoate; 4-Amino-5-hydroxymethyl-2-methylpyrimidine; 7-Aminoclonazepam; Tyr-194 of apo-glycogenin protein (primer for glycogen synthesis); Acetate; Acetaldehyde; N-acetyl-D-glucosamine; N-acetylneuraminate; Adenine; Adenosylcobalamin; L-alanine; L-alanyl-L-aspartate; L-alanyl-L-glutamine; L-alanyl-L-glutamate; L-alanylglycine; L-alanyl-L-histidine; L-alanyl-L-leucine; L-alanyl-L-threonine; 7-Amino Nitrozepam; L-arabinose; Arbutin; L-arginine; L-asparagine; L-aspartate; Biotin; calcium(2+); Cadmium; cellobiose; L-cysteinylglycine; Chloramphenicol; Chloride; Carbon dioxide; Co2+; Cu2+; L-cysteine; Clonazepam; Gemcitabine; 2,2-Difluorodeoxyuridine; Ethanol; formaldehyde; Fe2+; Fe3+; Folate; Formate; D-Fructose; D-Galactose; galactitol; D-Glucosamine; glycolaldehyde; D-glucose; D-glucuronate; L-glutamine; L-glutamate; Glycine; Glycyl-L-asparagine; Glycyl-L-aspartate; glycine betaine; Glycerol; Gly-Cys; Glycyl-L-glutamine; Glycyl-L-glutamate; glycogen, structure 2 (glycogenin-1,6-{7[1,4-Glc], 4[1,4-Glc]}); glycogen, structure 4 (glycogenin-1,6-{2[1,4-Glc], [1,4-Glc]}); glycogen, structure 5 (glycogenin-2[1,4-Glc]); Glycylleucine; Glycyl-L-methionine; Glycylphenylalanine; Glycylproline; Glycyl-L-tyrosine; proton; Water; Hydrogen sulfide; hyaluronan; hyaluronan degradation product 1; hyaluronan biosynthesis, precursor 1; Hg2+; L-histidine; L-isoleucine; Chicory inulin; potassium; Kestose (2 fru, 1 glc inulin-type fructo-oligosaccharide); Kestopentaose (4 fru, 1 glc inulin-type fructo-oligosaccharide); Kestotetraose (3 fru, 1 glc inulin-type fructo-oligosaccharide); L-lactate; Lactulose; Lactose; L-leucine; L-lysine; Maltose; Maltohexaose; maltotriose; D-Mannose; mannotriose (beta-1,4); D-Methionine; L-methionine; L-methionyl-L-alanine; L-methionine-R-sulfoxide; L-Methionine Sulfoxide; magnesium; Mn2+; D-Mannitol; Menaquinone 7; Sodium; Nicotinate; Nicotinamide; Nitrosochloramphenicol; Ammonium; NMN; Nitrate; Nitrazepam, Benzalin, Neozepam; O2; Ornithine; Lead; L-phenylalanine; Protoheme; hydrogenphosphate; (R)-Pantothenate; L-proline; Putrescine; Pyridoxine; Ubiquinone-8; Raffinose; Riboflavin; Salicin; D-glucitol; sulfate; Spermidine; Stachyose; Succinate; Sucrose; Thiamin; L-threonine; trimethylamine; Trimethylamine N-oxide; Trehalose; L-tryptophan; L-tyrosine; uracil; Urea; L-valine; Xanthine; aldehydo-D-xylose; Zinc.

Genes: SPAR13_RS10005, SPAR13_RS13770, SPAR13_RS08870, SPAR13_RS06830, SPAR13_RS07440, SPAR13_RS08095, SPAR13_RS08660, SPAR13_RS07090, SPAR13_RS08165, SPAR13_RS08300, SPAR13_RS08790, SPAR13_RS10845, SPAR13_RS10975, SPAR13_RS08280, SPAR13_RS11590, SPAR13_RS06615, SPAR13_RS11595, SPAR13_RS07245, SPAR13_RS13670, SPAR13_RS07025, SPAR13_RS07015, SPAR13_RS13665, SPAR13_RS05165, SPAR13_RS04425, SPAR13_RS10430, SPAR13_RS10595, SPAR13_RS13160, SPAR13_RS04365, SPAR13_RS04770, SPAR13_RS09015, SPAR13_RS09045, SPAR13_RS04370, SPAR13_RS10000, SPAR13_RS04400, SPAR13_RS03150, SPAR13_RS04360, SPAR13_RS04415, SPAR13_RS10450, SPAR13_RS04430, SPAR13_RS04385, SPAR13_RS08250, SPAR13_RS08240, SPAR13_RS04390, SPAR13_RS13470, SPAR13_RS13095, SPAR13_RS04405, SPAR13_RS05305, SPAR13_RS09160, SPAR13_RS04475, SPAR13_RS04765, SPAR13_RS05280, SPAR13_RS12270, SPAR13_RS04485, SPAR13_RS04350, SPAR13_RS04375, SPAR13_RS04440, SPAR13_RS09725, SPAR13_RS04470, SPAR13_RS04650, SPAR13_RS04420, SPAR13_RS05290, SPAR13_RS10970, SPAR13_RS05285, SPAR13_RS04645, SPAR13_RS10010, SPAR13_RS06660, SPAR13_RS09155, SPAR13_RS04395, SPAR13_RS05845, SPAR13_RS13050, SPAR13_RS05895, SPAR13_RS04410, SPAR13_RS06070, SPAR13_RS09730, SPAR13_RS04465, SPAR13_RS04380, SPAR13_RS04355, SPAR13_RS04345, SPAR13_RS05835, SPAR13_RS13525, SPAR13_RS04445, SPAR13_RS06385, SPAR13_RS12825, SPAR13_RS07580, SPAR13_RS12970, SPAR13_RS13165, SPAR13_RS12435, SPAR13_RS07645, SPAR13_RS09440, SPAR13_RS05785, SPAR13_RS07585, SPAR13_RS13595, SPAR13_RS04435, SPAR13_RS06930, SPAR13_RS04575, SPAR13_RS06730, SPAR13_RS09295, SPAR13_RS03760, SPAR13_RS12870, SPAR13_RS08695, SPAR13_RS08795, SPAR13_RS06680, SPAR13_RS10085, SPAR13_RS12590, SPAR13_RS12110, SPAR13_RS08690, SPAR13_RS12105, SPAR13_RS05705, SPAR13_RS04480, SPAR13_RS08100